Reactions with no subsystem in Caenorhabditis elegans
Subsystem of Path2Models BMID000000141468, a genome-scale metabolic model of Caenorhabditis elegans. It holds 15 reactions and 28 genes.

reaction | equation | compartment | EC | gene rule | PMID
O3-acetyl-L-serine:thiosulfate 2-amino-2-carboxyethyltransferase (reducing, L-cysteine-forming) | H(+) + thioredoxin + trioxidosulfanidosulfate(1-) + O-acetyl-L-serine zwitterion ⇌ thioredoxin disulfide + acetate + L-cysteine zwitterion + HSO(3)(-) | intracellular | 2.5.1.47, 2.5.1.49, 4.2.99.8 | CELE_C17G1_7 or CELE_F59A7_9 or CELE_K10H10_2 | -
R03157 | CoA + ATP + 3-hydroxypropanoate ⇌ 3-hydroxypropanoyl-CoA(4-) + ADP + phosphate | intracellular | 3.1.2.4, 6.2.1.- | CELE_F09F7_4 | -
3-methyl-2-oxobutanoate:[dihydrolipoyllysine-residue (2-methylpropanoyl)transferase] lipoyllysine 2-oxidoreductase (decarboxylating, acceptor-2-methylpropanoylating) | H(+) + 3-methyl-2-oxobutanoate + Enzyme N6-(lipoyl)lysine ⇌ CO(2) + [Dihydrolipoyllysine-residue (2-methylpropanoyl)transferase] S-(2-methylpropanoyl)dihydrolipoyllysine | intracellular | 1.2.4.4 | CELE_F27D4_5 or CELE_Y39E4A_3 | -
(S)-3-Methyl-2-oxopentanoate:[dihydrolipoyllysine-residue (2-methylpropanoyl)transferase] lipoyllysine 2-oxidoreductase (decarboxylating, acceptor-2-methylpropanoylating) | H(+) + (S)-3-methyl-2-oxovalerate + Enzyme N6-(lipoyl)lysine ⇌ CO(2) + [Dihydrolipoyllysine-residue (2-methylpropanoyl)transferase] S-(2-methylbutanoyl)dihydrolipoyllysine | intracellular | 1.2.4.4 | CELE_F27D4_5 or CELE_Y39E4A_3 | -
4-methyl-2-oxopentanoate:[dihydrolipoyllysine-residue (2-methylpropanoyl)transferase] lipoyllysine 2-oxidoreductase (decarboxylating, acceptor-2-methylpropanoylating) | H(+) + 4-methyl-2-oxopentanoate + Enzyme N6-(lipoyl)lysine ⇌ CO(2) + [Dihydrolipoyllysine-residue (2-methylpropanoyl)transferase] S-(3-methylbutanoyl)dihydrolipoyllysine | intracellular | 1.2.4.4 | CELE_F27D4_5 or CELE_Y39E4A_3 | -
pyruvate:NAD+ 2-oxidoreductase (CoA-acetylating) | CoA + pyruvate + NAD(+) ⇌ NADH(2-) + CO(2) + acetyl-CoA(4-) | intracellular | 1.2.1.-, 1.2.1.51, 1.2.4.1, 1.8.1.4, 2.3.1.12 | CELE_C04C3_3 or CELE_C30H6_7 or CELE_F23B12_5 or CELE_LLC1_3 or CELE_T05H10_6 | -
2-Oxoglutarate dehydrogenase complex | CoA + 2-oxoglutarate + NAD(+) ⇌ NADH(2-) + CO(2) + succinyl-CoA(5-) | intracellular | 1.2.1.52, 1.2.4.2, 1.8.1.4, 2.3.1.61 | CELE_LLC1_3 or CELE_T22B11_5 or CELE_W02F12_5 | -
2-oxoglutarate:[dihydrolipoyllysine-residue succinyltransferase]-lipoyllysine 2-oxidoreductase (decarboxylating, acceptor-succinylating) | 2 H(+) + 2-oxoglutarate + Enzyme N6-(lipoyl)lysine ⇌ CO(2) + [Dihydrolipoyllysine-residue succinyltransferase] S-succinyldihydrolipoyllysine | intracellular | 1.2.4.2 | CELE_LLC1_3 or CELE_T22B11_5 or CELE_W02F12_5 | -
Lactaldehyde:NAD+ 1-oxidoreductase | H(+) + NADH(2-) + methylglyoxal ⇌ lactaldehyde + NAD(+) | intracellular | 1.1.1.21 | CELE_Y39G8B_1 | -
Propane-1,2-diol:NAD+ 1-oxidoreductase | H(+) + lactaldehyde + NADPH ⇌ propane-1,2-diol + NADP(+) | intracellular | 1.1.1.21 | CELE_Y39G8B_1 | -
2-Propyn-1-al:NAD+ oxidoreductase | H2O + prop-2-ynal + NAD(+) ⇌ 2 H(+) + NADH(2-) + propynoate | intracellular | 1.2.1.3 | CELE_F01F1_6 or CELE_F54D8_3 or CELE_T05H4_13 or CELE_Y69F12A_2 | -
citrate hydroxymutase | isocitrate(3-) ⇌ citrate | intracellular | 4.2.1.3 | CELE_F54H12_1 or CELE_ZK455_1 | -
methanol:hydrogen-peroxide oxidoreductase | 2 H2O + formaldehyde ⇌ methanol + hydrogen peroxide | intracellular | 1.11.1.21, 1.11.1.6, 1.11.1.7 | CELE_Y54G11A_13 or CELE_Y54G11A_5 or CELE_Y54G11A_6 | -
succinate:acceptor oxidoreductase | AH2 + fumarate(2-) ⇌ succinate(2-) + an oxidized electron acceptor | intracellular | 1.3.99.1 | CELE_C03G5_1 or CELE_C34B2_7 or CELE_F33A8_5 or CELE_F42A8_2 or CELE_T07C4_7 | -
BIOMASS_REACTION | glycine + L-tyrosine zwitterion + L-aspartate(1-) + L-lysinium(1+) + L-threonine zwitterion + L-isoleucine zwitterion + L-leucine zwitterion + L-valine zwitterion + L-argininium(1+) + L-asparagine zwitterion + glutamate(1-) + L-glutamine zwitterion + L-proline + L-histidine zwitterion + L-alanine zwitterion + L-serine + L-cysteine zwitterion + L-methionine zwitterion + L-phenylalanine + L-tryptophan zwitterion + AMP + GMP(3-) + CMP + UMP(2-) + dAMP + dGMP(2-) + dCMP(2-) + dTMP + glycogen + ATP → ADP + phosphate + biomass | biomass | - | - | -

Genes: CELE_C17G1_7, CELE_F59A7_9, CELE_K10H10_2, CELE_Y39G8B_1, CELE_F09F7_4, CELE_F01F1_6, CELE_F54D8_3, CELE_T05H4_13, CELE_Y69F12A_2, CELE_F27D4_5, CELE_Y39E4A_3, CELE_F54H12_1, CELE_ZK455_1, CELE_Y54G11A_13, CELE_Y54G11A_5, CELE_Y54G11A_6, CELE_C04C3_3, CELE_C30H6_7, CELE_F23B12_5, CELE_LLC1_3, CELE_T05H10_6, CELE_T22B11_5, CELE_W02F12_5, CELE_C03G5_1, CELE_C34B2_7, CELE_F33A8_5, CELE_F42A8_2, CELE_T07C4_7